One subsystem of KBase model GCF_000014205.1, a genome-scale metabolic model of Streptococcus sanguinis SK36: 3 reactions and 1 gene.
The model file names no subsystems; reactions are grouped by the subsystem or pathway that their identifiers have in BiGG, VMH, KEGG or MetaCyc, so a group may be only a fragment of its pathway.

- NADH + H+ + (2E)-Octenoyl-CoA → NAD + Octanoyl-CoA in the cytosol. acyl-CoA dehydrogenase (octanoyl-CoA), encoded by SSA_1928.
- NADH + H+ + (2E)-Tetradecenoyl-CoA → NAD + Myristoyl-CoA in the cytosol. acyl-CoA dehydrogenase (tetradecanoyl-CoA), encoded by SSA_1928.
- 2 Acetyl-CoA → CoA + Acetoacetyl-CoA in the cytosol. Acetyl-CoA:acetyl-CoA C-acetyltransferase (EC 2.3.1.9), no gene assigned.

Subsystem: Fatty Acid Degradation